AAA027D23Balanced (celawson87/reverseEcology): Pyruvate Alanine Serine Interconversions
Organism: an organism or community that the file does not name
3 reactions and 2 genes.

- L-Alanine + 3-Oxopropanoate ⇌ beta-Alanine + Pyruvate in the cytoplasm. L-Alanine:3-oxopropanoate aminotransferase (EC 2.6.1.18), encoded by kb|g.236157.CDS.843.
- NAD + H2O + L-Alanine ⇌ H+ + NADH + NH3 + Pyruvate in the cytoplasm. L-Alanine:NAD+ oxidoreductase (deaminating) (EC 1.4.1.1), encoded by kb|g.236157.CDS.76.
- L-Alanine + 3-Oxo-2-methylpropanoate ⇌ Pyruvate + L-3-Amino-isobutyrate in the cytoplasm. L-Alanine:3-oxopropanoate aminotransferase (EC 2.6.1.18), encoded by kb|g.236157.CDS.843.